One subsystem of Path2Models BMID000000141563, a genome-scale metabolic model of Rhodospirillum centenum (strain ATCC 51521 / SW): 6 reactions and 11 genes.
The model assigns no subsystems; reactions are grouped by the KEGG pathway of their KEGG reaction, so a group may be only a fragment of its pathway. Arrows are two-way because the pipeline did not curate directions.

1. UDP-6-sulfo-6-deoxyglucose sulfohydrolase, EC 3.13.1.1
   H2O + UDP-alpha-D-6-sulfoquinovose ⇌ UDP-D-glucose(2-) + HSO(3)(-)  (intracellular)
   Genes: RC1_2302 or MetaCyc_GHCM_2280_MONOMER

2. acyl-CoA:1-acyl-sn-glycerol-3-phosphate 2-O-acyltransferase, EC 2.3.1.51
   a 1,2-diacylglycerol-3-phosphate + CoA ⇌ 1-acyl-sn-glycerol 3-phosphate + acyl-CoA  (intracellular)
   Genes: RC1_2606 or RC1_4095

3. acyl-CoA:sn-glycerol-3-phosphate 1-O-acyltransferase, EC 2.3.1.15
   CoA + 1-acyl-sn-glycerol 3-phosphate ⇌ acyl-CoA + sn-glycerol 3-phosphate(2-)  (intracellular)
   Genes: RC1_1328 or RC1_1526 or MetaCyc_GHCM_1309_MONOMER

4. ATP:glycerol 3-phosphotransferase, EC 2.7.1.30
   H(+) + sn-glycerol 3-phosphate(2-) + ADP ⇌ ATP + alditol  (intracellular)
   Genes: RC1_0267 or MetaCyc_GHCM_257_MONOMER

5. sn-glycerol-3-phosphate phosphohydrolase, EC 3.1.3.21
   H2O + sn-glycerol 3-phosphate(2-) ⇌ alditol + phosphate  (intracellular)
   Genes: RC1_0267

6. D-Glyceraldehyde:NAD+ oxidoreductase, EC 1.2.1.3
   H2O + D-glyceraldehyde + NAD(+) ⇌ 2 H(+) + NADH(2-) + D-glycerate  (intracellular)
   Genes: RC1_3767 or MetaCyc_GHCM_3742_MONOMER

Subsystem: Glycerolipid metabolism